Gut microbiome atlas model msp_0726: Terpenoid backbone biosynthesis
Organism: Prevotella sp. CAG:755 (metagenomic species pangenome msp_0726)
16 reactions.
The model file names no subsystems; reactions are grouped by the subsystem or pathway that their identifiers have in BiGG, VMH, KEGG or MetaCyc, so a group may be only a fragment of its pathway.

- 2 NAD + CoA + Mevalonic acid <=> 2 NADH + 2 H+ + HMG-CoA in the cytosol. (R)-Mevalonate:NAD+ oxidoreductase (CoA-acetylating) (EC 1.1.1.88), no gene assigned.
- ATP + 5-phosphomevalonate <=> ADP + 5-diphosphomevalonate in the cytosol. ATP:(R)-5-phosphomevalonate phosphotransferase (EC 2.7.4.2), no gene assigned.
- ATP + 5-diphosphomevalonate => ADP + Phosphate + CO2 + Isopentenyldiphosphate in the cytosol. ATP:(R)-5-diphosphomevalonate carboxy-lyase (dehydrating) (EC 4.1.1.33), no gene assigned.
- Isopentenyldiphosphate <=> DMAPP in the cytosol. Isopentenyl-diphosphate delta3-delta2-isomerase (EC 5.3.3.2), no gene assigned.
- Isopentenyldiphosphate + DMAPP => PPi + Geranyldiphosphate in the cytosol. Dimethylallyl-diphosphate:isopentenyl-diphosphate (EC 2.5.1.1, 2.5.1.10, 2.5.1.29), no gene assigned.
- Isopentenyldiphosphate + Geranyldiphosphate => PPi + Farnesyldiphosphate in the cytosol. Geranyl-diphosphate:isopentenyl-diphosphate geranyltrans-transferase (EC 2.5.1.1, 2.5.1.10, 2.5.1.29), no gene assigned.
- Isopentenyldiphosphate + Farnesyldiphosphate => PPi + Geranylgeranyl diphosphate in the cytosol. trans,trans-Farnesyl-diphosphate:isopentenyl-diphosphate (EC 2.5.1.29), no gene assigned.
- 3 Isopentenyldiphosphate + Farnesyldiphosphate => 3 PPi + all-trans-Hexaprenyl diphosphate in the cytosol. Hexaprenyl-pyrophosphate-synthase (EC 2.5.1.83), no gene assigned.
- 7 Isopentenyldiphosphate + trans,trans,cis-Geranylgeranyl diphosphate => 7 PPi + Bactoprenyl diphosphate in the cytosol. di-trans,poly-cis-Decaprenyl-diphosphate:isopentenyl-diphosphate (EC 2.5.1.31), no gene assigned.
- CTP + 2-C-methyl-D-erythritol4-phosphate <=> PPi + 4--cytidine5-diphospho-2-C-methyl-D-erythritol in the cytosol. CTP: 2-C-Methyl-D-erythritol 4-phosphate cytidylyltransferase (EC 2.7.7.60), no gene assigned.
- ATP + 4--cytidine5-diphospho-2-C-methyl-D-erythritol <=> ADP + 2-phospho-4--cytidine5-diphospho-2-C-methyl-D-erythritol in the cytosol. ATP: 4-(Cytidine 5'-diphospho)-2-C-methyl-D-erythritol (EC 2.7.1.148), no gene assigned.
- CMP + 2-C-methyl-D-erythritol2-4-cyclodiphosphate => 2-phospho-4--cytidine5-diphospho-2-C-methyl-D-erythritol in the cytosol. 2-Phospho-4-(cytidine 5'-diphospho)-2-C-methyl-D-erythritol (EC 4.6.1.12), no gene assigned.
- NADP + 2-C-methyl-D-erythritol4-phosphate <=> NADPH + H+ + 1-deoxy-D-xylulose5-phosphate in the cytosol. 1-Deoxy-D-xylulose-5-phosphate isomeroreductase (EC 1.1.1.267), no gene assigned.
- 2-C-methyl-D-erythritol2-4-cyclodiphosphate + 2 Reducedferredoxin <=> H2O + 1-Hydroxy-2-methyl-2-butenyl 4-diphosphate + 2 Oxidizedferredoxin in the cytosol. (E)-4-hydroxy-3-methylbut-2-en-1-yl-diphosphate:oxidized ferredoxinoxidoreductase (hydrating) (EC 1.17.7.1), no gene assigned.
- NADPH + H+ + 1-Hydroxy-2-methyl-2-butenyl 4-diphosphate => H2O + NADP + Isopentenyldiphosphate in the cytosol. isopentenyl-diphosphate:NAD(P)+ oxidoreductase (EC 1.17.1.2), no gene assigned.
- NADH + H+ + 1-Hydroxy-2-methyl-2-butenyl 4-diphosphate => H2O + NAD + DMAPP in the cytosol. 1-hydroxy-2-methyl-2-(E)-butenyl 4-diphosphate reductase (dmpp) (EC 1.17.1.2), no gene assigned.